Phospholipid Biosynthesis CL(10:0/19:1(9Z)/10:0/19:1(9Z)) (SMP0565942)

Organism: Escherichia coli IAI1
Category: Metabolite Pathway / Metabolic

Description
Phospholipids are membrane components in E. coli. The major phospholipids of E. coli are phosphatidylethanolamine, phosphatidylglycerol, and cardiolipin. All phospholipids contain sn-glycerol-3-phosphate esterified with fatty acids at the sn-1 and sn-2 positions. The reaction starts from a glycerone phosphate (dihydroxyacetone phosphate) produced in glycolysis. The glycerone phosphate is transformed into an sn-glycerol 3-phosphate (glycerol 3 phosphate) by NADPH-driven glycerol-3-phosphate dehydrogenase. sn-Glycerol 3-phosphate is transformed to a 1-acyl-sn-glycerol 3-phosphate (lysophosphatidic acid). This can be achieved by an sn-glycerol-3-phosphate acyltransferase that interacts either with a long-chain acyl-CoA or with an acyl-[acp]. The 1-acyl-sn-glycerol 3-phosphate is transformed into a 1,2-diacyl-sn-glycerol 3-phosphate (phosphatidic acid) through a 1-acylglycerol-3-phosphate O-acyltransferase. This compound is then converted into a CPD-diacylglycerol through a CTP phosphatidate cytididyltransferase. CPD-diacylglycerol can be transformed either into an L-1-phosphatidylserine or an L-1-phosphatidylglycerol-phosphate through a phosphatidylserine synthase or a phosphatidylglycerophosphate synthase, respectively. The L-1-phosphatidylserine transforms into L-1-phosphatidylethanolamine through a phosphatidylserine decarboxylase. On the other hand, L-1-phosphatidylglycerol-phosphate gets transformed into an L-1-phosphatidyl-glycerol through a phosphatidylglycerophosphatase. These 2 products combine to produce a cardiolipin and an ethanolamine. The L-1 phosphatidyl-glycerol can also interact with cardiolipin synthase resulting in a glycerol and a cardiolipin.

References
PMID 8041620, PMID 9278503, PMID 16738553, PMID 10074094, PMID 6251087, PMID 6997313, PMID 1557036, PMID 2995358, PMID 2002065, PMID 9205837, PMID 3042771, PMID 7610040, PMID 3003065, PMID 8195097, PMID 9097040, PMID 2846511, PMID 8940025